One subsystem of lane121s003952_megahit (franciscozorrilla/soil_auxo), a genome-scale metabolic model of an organism or community that the file does not name: 19 reactions and 31 genes.
The model file names no subsystems; reactions are grouped by the subsystem or pathway that their identifiers have in BiGG, VMH, KEGG or MetaCyc, so a group may be only a fragment of its pathway.

1. Alcohol dehydrogenase (ethanol, NADP), EC 1.1.1.1, 1.1.1.184, 1.1.1.2, 1.1.1.21, 1.1.1.71
   Ethanol + NADP+ <-> Acetaldehyde + H+ + NADPH  (cytosol)
   Genes: k141_167_flag_1_multi_238_9573_len_67067_9
   KEGG R00746; MetaNetX MNXR95726

2. Enolase, EC 4.2.1.11
   D-Glycerate 2-phosphate <-> H2O + Phosphoenolpyruvate  (cytosol)
   Genes: k141_123_flag_0_multi_227_2416_len_454359_407
   Rhea 10164, 10165; KEGG R00658; MetaNetX MNXR97932

3. Pyruvate kinase, EC 2.7.1.40
   ADP + H+ + Phosphoenolpyruvate -> ATP + Pyruvate  (cytosol)
   Genes: k141_73_flag_0_multi_222_9474_len_101475_34 or k141_94_flag_0_multi_229_0932_len_421713_72
   Rhea 18157, 18158; KEGG R00200; MetaNetX MNXR103371

4. L-lactate dehydrogenase, EC 1.1.1.27
   L-Lactate + NAD+ <-> H+ + NADH + Pyruvate  (cytosol)
   Genes: k141_122_flag_0_multi_254_4748_len_48923_48
   Rhea 23444, 23445; KEGG R00703; MetaNetX MNXR101040

5. Pyruvate dehydrogenase, EC 1.2.1.51, 1.2.4.1, 1.8.1.4, 2.3.1.12
   CoA + NAD+ + Pyruvate -> Acetyl-CoA + CO2 + NADH  (cytosol)
   Genes: k141_181_flag_1_multi_236_9896_len_272653_208 and k141_181_flag_1_multi_236_9896_len_272653_209 and k141_181_flag_1_multi_236_9896_len_272653_210 and k141_181_flag_1_multi_236_9896_len_272653_211
   Rhea 28042, 28043; KEGG R00209; MetaNetX MNXR102425

6. Phosphoenolpyruvate synthase, EC 2.7.9.2
   ATP + H2O + Pyruvate -> AMP + 2 H+ + Phosphoenolpyruvate + Phosphate  (cytosol)
   Genes: k141_184_flag_0_multi_229_9973_len_1007682_106
   Rhea 11364, 11365; KEGG R00199; MetaNetX MNXR103140

7. Glycine-cleavage complex, EC 1.8.1.4
   Dihydrolipolprotein H2S2X + NAD+ -> H+ + Lipoylprotein S2X + NADH  (cytosol)
   Genes: k141_179_flag_1_multi_234_9910_len_312966_57
   KEGG R03815; MetaNetX MNXR100069

8. Glucose-1-phosphate adenylyltransferase, EC 2.7.7.27
   ATP + D-Glucose 1-phosphate + H+ -> ADPglucose + Diphosphate  (cytosol)
   Genes: k141_94_flag_0_multi_229_0932_len_421713_354 or k141_94_flag_0_multi_229_0932_len_421713_355
   Rhea 12120, 12121; KEGG R00948; MetaNetX MNXR100243

9. Phosphoglycerate mutase, EC 5.4.2.1, 5.4.2.11, 5.4.2.12
   D-Glycerate 2-phosphate <-> 3-Phospho-D-glycerate  (cytosol)
   Genes: k141_123_flag_0_multi_227_2416_len_454359_406 or k141_137_flag_0_multi_230_9901_len_278176_67 or k141_166_flag_0_multi_246_9501_len_122672_29 or k141_184_flag_0_multi_229_9973_len_1007682_174 or k141_184_flag_0_multi_229_9973_len_1007682_723
   Rhea 15901, 15902; KEGG R01518; MetaNetX MNXR102547

10. Phosphoglycerate kinase, EC 2.7.2.3
   3-Phospho-D-glycerate + ATP <-> 3-Phospho-D-glyceroyl phosphate + ADP  (cytosol)
   Genes: k141_123_flag_0_multi_227_2416_len_454359_404
   Rhea 14801, 14802; KEGG R01512; MetaNetX MNXR102538

11. Glyceraldehyde-3-phosphate dehydrogenase, EC 1.2.1.12, 1.2.1.59
   Glyceraldehyde 3-phosphate + NAD+ + Phosphate <-> 3-Phospho-D-glyceroyl phosphate + H+ + NADH  (cytosol)
   Genes: k141_123_flag_0_multi_227_2416_len_454359_403
   Rhea 10300, 10301; KEGG R01061; MetaNetX MNXR100040

12. Glyceraldehyde-3-phosphate dehydrogenase (NAD(P)+) (phosphorylating), EC 1.2.1.13, 1.2.1.59
   3-Phospho-D-glyceroyl phosphate + H+ + NADPH -> Glyceraldehyde 3-phosphate + NADP+ + Phosphate  (cytosol)
   Genes: k141_94_flag_0_multi_229_0932_len_421713_57
   Rhea 10296, 10297; KEGG R01063; MetaNetX MNXR100041

13. Fructose-bisphosphate aldolase, EC 4.1.2.13
   D-Fructose 1,6-bisphosphate <-> Dihydroxyacetone phosphate + Glyceraldehyde 3-phosphate  (cytosol)
   Genes: k141_123_flag_0_multi_227_2416_len_454359_152 or k141_184_flag_0_multi_229_9973_len_1007682_241
   Rhea 14729, 14730; KEGG R01068; MetaNetX MNXR99459

14. Triose-phosphate isomerase, EC 5.3.1.1
   Dihydroxyacetone phosphate <-> Glyceraldehyde 3-phosphate  (cytosol)
   Genes: k141_123_flag_0_multi_227_2416_len_454359_405
   Rhea 18585, 18586; KEGG R01015; MetaNetX MNXR104918

15. Fructose-bisphosphatase, EC 3.1.3.11
   D-Fructose 1,6-bisphosphate + H2O -> D-Fructose 6-phosphate + Phosphate  (cytosol)
   Genes: k141_123_flag_0_multi_227_2416_len_454359_155
   Rhea 11064, 11065; MetaNetX MNXR99465

16. Phosphofructokinase, EC 2.7.1.11
   ATP + D-Fructose 6-phosphate -> ADP + D-Fructose 1,6-bisphosphate + H+  (cytosol)
   Genes: k141_94_flag_0_multi_229_0932_len_421713_73
   Rhea 16109, 16110; MetaNetX MNXR102507

17. Glucose-6-phosphate isomerase, EC 5.3.1.9
   D-Glucose 6-phosphate <-> D-Fructose 6-phosphate  (cytosol)
   Genes: k141_130_flag_1_multi_223_8801_len_29911_29
   MetaNetX MNXR102535

18. Glucose-6-phosphate phosphatase, EC 3.1.3.58, 3.1.3.9
   D-Glucose 6-phosphate + H2O -> D-Glucose + Phosphate  (cytosol)
   Genes: k141_181_flag_1_multi_236_9896_len_272653_126 or k141_94_flag_0_multi_229_0932_len_421713_386
   Rhea 16689, 16690; KEGG R00303; MetaNetX MNXR99912

19. Hexokinase (D-glucose:ATP), EC 2.7.1.1, 2.7.1.2
   ATP + D-Glucose -> ADP + D-Glucose 6-phosphate + H+  (cytosol)
   Genes: k141_129_flag_1_multi_228_9660_len_80673_2 or k141_179_flag_1_multi_234_9910_len_312966_93
   Rhea 17825, 17826; KEGG R00299; MetaNetX MNXR100612

Subsystem: Glycolysis / Gluconeogenesis